Glyoxylate and dicarboxylate metabolism in Prevotella salivae (metagenomic species pangenome msp_1787)
Subsystem of Gut microbiome atlas model msp_1787, a genome-scale metabolic model of Prevotella salivae (metagenomic species pangenome msp_1787). It holds 4 reactions.
The model file names no subsystems; reactions are grouped by the subsystem or pathway that their identifiers have in BiGG, VMH, KEGG or MetaCyc, so a group may be only a fragment of its pathway.

1. 4-Hydroxy-2-oxoglutarate glyoxylate-lyase (rxn00328), EC 4.1.3.16, 4.1.1.3, 4.1.2.14
   4-Hydroxy-2-oxoglutarate -> Pyruvate + Glyoxalate  (cytosol)

2. glycolaldehyde:NAD+ oxidoreductase (rxn00979), EC 1.2.1.21
   H2O + NAD + Glycolaldehyde -> NADH + 2 H+ + Glycolate  (cytosol)

3. (S)-2-Hydroxy-acid:oxygen 2-oxidoreductase (rxn00333), EC 1.1.3.15
   O2 + Glycolate -> H2O2 + Glyoxalate  (cytosol)

4. 2-Phosphoglycolate phosphohydrolase (rxn00980), EC 3.1.3.18
   H2O + 2-Phosphoglycolate -> Phosphate + H+ + Glycolate  (cytosol)